A KEGG organism pathway
Organism: Sphingomonas sp. LK11 (Prokaryotes > Bacteria > Alphaproteobacteria > Sphingomonas)
Projected from a reference pathway through KEGG orthologs, so not all of it need apply to this organism.

Reaction sequence 1
1) Pyruvate + Thiamin diphosphate => 2-(alpha-Hydroxyethyl)thiamine diphosphate. Pyruvate + Thiamin diphosphate <=> 2-(alpha-Hydroxyethyl)thiamine diphosphate + CO2 (R00014, EC 1.2.4.1). Catalysed by pyruvate dehydrogenase E1 component subunit alpha: AV944_08785; pyruvate dehydrogenase E1 component subunit beta: AV944_08790.
2) 2-(alpha-Hydroxyethyl)thiamine diphosphate + Enzyme N6-(lipoyl)lysine <=> [Dihydrolipoyllysine-residue acetyltransferase] S-acetyldihydrolipoyllysine + Thiamin diphosphate (R03270, EC 1.2.4.1). Catalysed by pyruvate dehydrogenase E1 component subunit alpha: AV944_08785; pyruvate dehydrogenase E1 component subunit beta: AV944_08790.
3) [Dihydrolipoyllysine-residue acetyltransferase] S-acetyldihydrolipoyllysine => Acetyl-CoA + Enzyme N6-(dihydrolipoyl)lysine. Acetyl-CoA + Enzyme N6-(dihydrolipoyl)lysine <=> CoA + [Dihydrolipoyllysine-residue acetyltransferase] S-acetyldihydrolipoyllysine (R02569, EC 2.3.1.12). Catalysed by pyruvate dehydrogenase E2 component (dihydrolipoyllysine-residue acetyltransferase): AV944_14570.
Alternative to steps 1-3: Pyruvate => Acetyl-CoA. Pyruvate + CoA + NAD+ <=> Acetyl-CoA + CO2 + NADH + H+ (R00209, EC 1.2.1.104). Catalysed by pyruvate dehydrogenase E1 component subunit alpha: AV944_08785; pyruvate dehydrogenase E1 component subunit beta: AV944_08790; dihydrolipoyl dehydrogenase: AV944_14555, AV944_16195; pyruvate dehydrogenase E2 component (dihydrolipoyllysine-residue acetyltransferase): AV944_14570.
4) Enzyme N6-(dihydrolipoyl)lysine <=> Enzyme N6-(lipoyl)lysine. Enzyme N6-(dihydrolipoyl)lysine + NAD+ <=> Enzyme N6-(lipoyl)lysine + NADH + H+ (R07618, EC 1.8.1.4). Catalysed by dihydrolipoyl dehydrogenase: AV944_14555, AV944_16195.

Reaction sequence 2
1) Octanoyl-[acp] => [Lipoyl-carrier protein E2]-N6-octanoyl-L-lysine. Octanoyl-[acp] + Lipoyl-carrier protein E2 <=> [Lipoyl-carrier protein E2]-N6-octanoyl-L-lysine + Acyl-carrier protein (R12427, EC 2.3.1.181). Catalysed by lipoyl(octanoyl) transferase: AV944_15855.
2) [Lipoyl-carrier protein E2]-N6-octanoyl-L-lysine => Enzyme N6-(dihydrolipoyl)lysine. [Lipoyl-carrier protein E2]-N6-octanoyl-L-lysine + [Fe-S] cluster scaffold protein carrying a [4Fe-4S]2+ cluster + 2 S-Adenosyl-L-methionine + 2 Reduced [2Fe-2S] ferredoxin + 8 H+ <=> Enzyme N6-(dihydrolipoyl)lysine + [Fe-S] cluster scaffold protein + 2 Hydrogen sulfide + 4 Fe2+ + 2 L-Methionine + 2 5'-Deoxyadenosine + 2 Oxidized [2Fe-2S] ferredoxin (R12423, EC 2.8.1.8). Catalysed by lipoyl synthase: AV944_11330.
3) From the substrate of step 1: Octanoyl-[acp] => [Glycine cleavage system H]-N6-octanoyl-L-lysine. Octanoyl-[acp] + Glycine cleavage system H <=> [Glycine cleavage system H]-N6-octanoyl-L-lysine + Acyl-carrier protein (R12428, EC 2.3.1.181). Catalysed by lipoyl(octanoyl) transferase: AV944_15855.
4) [Glycine cleavage system H]-N6-octanoyl-L-lysine => Dihydrolipoylprotein. [Glycine cleavage system H]-N6-octanoyl-L-lysine + [Fe-S] cluster scaffold protein carrying a [4Fe-4S]2+ cluster + 2 S-Adenosyl-L-methionine + 2 Reduced [2Fe-2S] ferredoxin + 8 H+ <=> Dihydrolipoylprotein + [Fe-S] cluster scaffold protein + 2 Hydrogen sulfide + 4 Fe2+ + 2 L-Methionine + 2 5'-Deoxyadenosine + 2 Oxidized [2Fe-2S] ferredoxin (R12424, EC 2.8.1.8). Catalysed by lipoyl synthase: AV944_11330.

Reaction sequence 3
1) Glycine + Lipoylprotein <=> [Protein]-S8-aminomethyldihydrolipoyllysine + CO2 (R03425, EC 1.4.4.2). Catalysed by glycine cleavage system P protein (glycine dehydrogenase) subunit 1: AV944_15020; glycine cleavage system P protein (glycine dehydrogenase) subunit 2: AV944_15015.
2) [Protein]-S8-aminomethyldihydrolipoyllysine + Tetrahydrofolate <=> Dihydrolipoylprotein + 5,10-Methylenetetrahydrofolate + Ammonia (R04125, EC 2.1.2.10). Catalysed by glycine cleavage system T protein (aminomethyltransferase): AV944_15030.
3) Dihydrolipoylprotein <=> Lipoylprotein. Dihydrolipoylprotein + NAD+ <=> Lipoylprotein + NADH + H+ (R03815, EC 1.8.1.4). Catalysed by dihydrolipoyl dehydrogenase: AV944_14555, AV944_16195.
4) From the substrate of step 2: Glycine + Tetrahydrofolate => Ammonia + 5,10-Methylenetetrahydrofolate. Glycine + Tetrahydrofolate + NAD+ <=> 5,10-Methylenetetrahydrofolate + Ammonia + CO2 + NADH + H+ (R01221, EC 1.4.1.27). Catalysed by glycine cleavage system P protein (glycine dehydrogenase) subunit 1: AV944_15020; glycine cleavage system P protein (glycine dehydrogenase) subunit 2: AV944_15015; dihydrolipoyl dehydrogenase: AV944_14555, AV944_16195; glycine cleavage system T protein (aminomethyltransferase): AV944_15030; glycine cleavage system H protein: AV944_15025.

Further reactions
Links Enzyme N6-(dihydrolipoyl)lysine + 2-Methylpropanoyl-CoA and [Dihydrolipoyllysine-residue (2-methylpropanoyl)transferase] S-(2-methylpropanoyl)dihydrolipoyllysine. 2-Methylpropanoyl-CoA + Enzyme N6-(dihydrolipoyl)lysine <=> CoA + [Dihydrolipoyllysine-residue (2-methylpropanoyl)transferase] S-(2-methylpropanoyl)dihydrolipoyllysine (R02662, EC 2.3.1.168). Catalysed by 2-oxoisovalerate dehydrogenase E2 component (dihydrolipoyl transacylase): AV944_00675.
Links Enzyme N6-(dihydrolipoyl)lysine + (S)-2-Methylbutanoyl-CoA and [Dihydrolipoyllysine-residue (2-methylpropanoyl)transferase] S-(2-methylbutanoyl)dihydrolipoyllysine. (S)-2-Methylbutanoyl-CoA + Enzyme N6-(dihydrolipoyl)lysine <=> CoA + [Dihydrolipoyllysine-residue (2-methylpropanoyl)transferase] S-(2-methylbutanoyl)dihydrolipoyllysine (R03174, EC 2.3.1.168). Catalysed by 2-oxoisovalerate dehydrogenase E2 component (dihydrolipoyl transacylase): AV944_00675.
Links Enzyme N6-(dihydrolipoyl)lysine + 3-Methylbutanoyl-CoA and [Dihydrolipoyllysine-residue (2-methylpropanoyl)transferase] S-(3-methylbutanoyl)dihydrolipoyllysine. 3-Methylbutanoyl-CoA + Enzyme N6-(dihydrolipoyl)lysine <=> CoA + [Dihydrolipoyllysine-residue (2-methylpropanoyl)transferase] S-(3-methylbutanoyl)dihydrolipoyllysine (R04097, EC 2.3.1.168). Catalysed by 2-oxoisovalerate dehydrogenase E2 component (dihydrolipoyl transacylase): AV944_00675.
2-Oxoglutarate + Thiamin diphosphate => 3-Carboxy-1-hydroxypropyl-ThPP. 2-Oxoglutarate + Thiamin diphosphate <=> 3-Carboxy-1-hydroxypropyl-ThPP + CO2 (R00621, EC 1.2.4.2). Catalysed by 2-oxoglutarate dehydrogenase E1 component: sucA (AV944_16205).
3-Carboxy-1-hydroxypropyl-ThPP + Enzyme N6-(lipoyl)lysine <=> [Dihydrolipoyllysine-residue succinyltransferase] S-succinyldihydrolipoyllysine + Thiamin diphosphate (R03316, EC 1.2.4.2). Catalysed by 2-oxoglutarate dehydrogenase E1 component: sucA.
Links Thiamin diphosphate + 3-Methyl-2-oxobutanoic acid and 2-Methyl-1-hydroxypropyl-ThPP. 3-Methyl-2-oxobutanoic acid + Thiamin diphosphate <=> 2-Methyl-1-hydroxypropyl-ThPP + CO2 (R07599, EC 1.2.4.4). Catalysed by 2-oxoisovalerate dehydrogenase E1 component subunit alpha: AV944_00685; 2-oxoisovalerate dehydrogenase E1 component subunit beta: AV944_00680.
Links 2-Methyl-1-hydroxypropyl-ThPP + Enzyme N6-(lipoyl)lysine and Thiamin diphosphate + [Dihydrolipoyllysine-residue (2-methylpropanoyl)transferase] S-(2-methylpropanoyl)dihydrolipoyllysine. 2-Methyl-1-hydroxypropyl-ThPP + Enzyme N6-(lipoyl)lysine <=> [Dihydrolipoyllysine-residue (2-methylpropanoyl)transferase] S-(2-methylpropanoyl)dihydrolipoyllysine + Thiamin diphosphate (R07600, EC 1.2.4.4). Catalysed by 2-oxoisovalerate dehydrogenase E1 component subunit alpha: AV944_00685; 2-oxoisovalerate dehydrogenase E1 component subunit beta: AV944_00680.
Links Thiamin diphosphate + 4-Methyl-2-oxopentanoate and 3-Methyl-1-hydroxybutyl-ThPP. 4-Methyl-2-oxopentanoate + Thiamin diphosphate <=> 3-Methyl-1-hydroxybutyl-ThPP + CO2 (R07601, EC 1.2.4.4). Catalysed by 2-oxoisovalerate dehydrogenase E1 component subunit alpha: AV944_00685; 2-oxoisovalerate dehydrogenase E1 component subunit beta: AV944_00680.
Links 3-Methyl-1-hydroxybutyl-ThPP + Enzyme N6-(lipoyl)lysine and Thiamin diphosphate + [Dihydrolipoyllysine-residue (2-methylpropanoyl)transferase] S-(3-methylbutanoyl)dihydrolipoyllysine. 3-Methyl-1-hydroxybutyl-ThPP + Enzyme N6-(lipoyl)lysine <=> [Dihydrolipoyllysine-residue (2-methylpropanoyl)transferase] S-(3-methylbutanoyl)dihydrolipoyllysine + Thiamin diphosphate (R07602, EC 1.2.4.4). Catalysed by 2-oxoisovalerate dehydrogenase E1 component subunit alpha: AV944_00685; 2-oxoisovalerate dehydrogenase E1 component subunit beta: AV944_00680.
Links Thiamin diphosphate + (S)-3-Methyl-2-oxopentanoic acid and 2-Methyl-1-hydroxybutyl-ThPP. (S)-3-Methyl-2-oxopentanoic acid + Thiamin diphosphate <=> 2-Methyl-1-hydroxybutyl-ThPP + CO2 (R07603, EC 1.2.4.4). Catalysed by 2-oxoisovalerate dehydrogenase E1 component subunit alpha: AV944_00685; 2-oxoisovalerate dehydrogenase E1 component subunit beta: AV944_00680.
Links 2-Methyl-1-hydroxybutyl-ThPP + Enzyme N6-(lipoyl)lysine and Thiamin diphosphate + [Dihydrolipoyllysine-residue (2-methylpropanoyl)transferase] S-(2-methylbutanoyl)dihydrolipoyllysine. 2-Methyl-1-hydroxybutyl-ThPP + Enzyme N6-(lipoyl)lysine <=> [Dihydrolipoyllysine-residue (2-methylpropanoyl)transferase] S-(2-methylbutanoyl)dihydrolipoyllysine + Thiamin diphosphate (R07604, EC 1.2.4.4). Catalysed by 2-oxoisovalerate dehydrogenase E1 component subunit alpha: AV944_00685; 2-oxoisovalerate dehydrogenase E1 component subunit beta: AV944_00680.
[Dihydrolipoyllysine-residue succinyltransferase] S-glutaryldihydrolipoyllysine => Enzyme N6-(dihydrolipoyl)lysine + Glutaryl-CoA. Glutaryl-CoA + Enzyme N6-(dihydrolipoyl)lysine <=> CoA + [Dihydrolipoyllysine-residue succinyltransferase] S-glutaryldihydrolipoyllysine (R02571, EC 2.3.1.61). Catalysed by 2-oxoglutarate dehydrogenase E2 component (dihydrolipoamide succinyltransferase): AV944_16200.
[Dihydrolipoyllysine-residue succinyltransferase] S-succinyldihydrolipoyllysine => Succinyl-CoA + Enzyme N6-(dihydrolipoyl)lysine. Succinyl-CoA + Enzyme N6-(dihydrolipoyl)lysine <=> CoA + [Dihydrolipoyllysine-residue succinyltransferase] S-succinyldihydrolipoyllysine (R02570, EC 2.3.1.61). Catalysed by 2-oxoglutarate dehydrogenase E2 component (dihydrolipoamide succinyltransferase): AV944_16200.

The pathway described above: Lipoic acid metabolism - Sphingomonas sp. LK11
KEGG pathway splk00785
Class: Metabolism > Metabolism of cofactors and vitamins

Modules complete in this genome
Glycine cleavage system (M00621)
Pyruvate oxidation, pyruvate => acetyl-CoA (M00307)
Lipoic acid biosynthesis, plants and bacteria, octanoyl-ACP => dihydrolipoyl-E2/H (M00881)
